Cardiolipin Biosynthesis CL(18:1(11Z)/16:1(9Z)/18:1(11Z)/16:1(9Z)) (SMP0028458, PW029335)

Organism: Homo sapiens
Category: Metabolite Pathway / Metabolic

Summary
Cardiolipin (CL) is an important component of the inner mitochondrial membrane where it constitutes about 20% of the total lipid composition. It is essential for the optimal function of numerous enzymes that are involved in mitochondrial energy metabolism. (Wikipedia) Cardiolipin biosynthesis occurs mainly in the mitochondria, but there also exists an alternative synthesis route for CDP-diacylglycerol that takes place in the endoplasmic reticulum. This second route may supplement this pathway. All membrane-localized enzymes are coloured dark green in the image. First, dihydroxyacetone phosphate (or glycerone phosphate) from glycolysis is used by the cytosolic enzyme glycerol-3-phosphate dehydrogenase [NAD(+)] to synthesize sn-glycerol 3-phosphate. Second, the mitochondrial outer membrane enzyme glycerol-3-phosphate acyltransferase esterifies an acyl-group to the sn-1 position of sn-glycerol 3-phosphate to form 1-acyl-sn-glycerol 3-phosphate (lysophosphatidic acid or LPA). Third, the enzyme 1-acyl-sn-glycerol-3-phosphate acyltransferase converts LPA into phosphatidic acid (PA or 1,2-diacyl-sn-glycerol 3-phosphate) by esterifying an acyl-group to the sn-2 position of the glycerol backbone. PA is then transferred to the inner mitochondrial membrane to continue cardiolipin synthesis. Fourth, magnesium-dependent phosphatidate cytidylyltransferase catalyzes the conversion of PA into CDP-diacylglycerol. Fifth, CDP-diacylglycerol--glycerol-3-phosphate 3-phosphatidyltransferase synthesizes phosphatidylglycerophosphate (PGP). Sixth, phosphatidylglycerophosphatase and protein-tyrosine phosphatase dephosphorylates PGP to form phosphatidylglycerol (PG). Last, cardiolipin synthase catalyzes the synthesis of cardiolipin by transferring a phosphatidyl group from a second CDP-diacylglycerol to PG. It requires a divalent metal cation cofactor.

Reactions
1. NADH + Dihydroxyacetone phosphate + Hydrogen Ion => NAD + Glycerol 3-phosphate; catalysed by Glycerol-3-phosphate dehydrogenase [NAD(+)], cytoplasmic (GPD1)
2. Glycerol 3-phosphate + cis-Vaccenoyl-CoA => Coenzyme A + LPA(18:1(11Z)/0:0); catalysed by Glycerol-3-phosphate acyltransferase 1, mitochondrial (GPAM)
3. Palmitoleyl-CoA + LPA(18:1(11Z)/0:0) => Coenzyme A + PA(18:1(11Z)/16:1(9Z)); catalysed by 1-acyl-sn-glycerol-3-phosphate acyltransferase epsilon (AGPAT5)
4. Cytidine triphosphate + PA(18:1(11Z)/16:1(9Z)) => CDP-DG(18:1(11Z)/16:1(9Z)) + Pyrophosphate; catalysed by Phosphatidate cytidylyltransferase 2 (CDS2); EC 2.7.7.41
5. CDP-DG(18:1(11Z)/16:1(9Z)) + Glycerol 3-phosphate => Cytidine monophosphate + PGP(18:1(11Z)/16:1(9Z)); catalysed by CDP-diacylglycerol--glycerol-3-phosphate 3-phosphatidyltransferase, mitochondrial (PGS1); EC 2.7.8.5
6. Water + PGP(18:1(11Z)/16:1(9Z)) => PG(18:1(11Z)/16:1(9Z)) + Phosphate; catalysed by Phosphatidylglycerophosphatase and protein-tyrosine phosphatase 1 (PTPMT1)
7. PG(18:1(11Z)/16:1(9Z)) + CDP-DG(18:1(11Z)/16:1(9Z)) => Cytidine monophosphate + CL(18:1(11Z)/16:1(9Z)/18:1(11Z)/16:1(9Z)); catalysed by Cardiolipin synthase (CRLS1)

Linked pathways
Glycolysis via Dihydroxyacetone phosphate

Proteins
Phosphatidate cytidylyltransferase 2 (CDS2, O95674); Cardiolipin synthase (CRLS1, Q9UJA2); CDP-diacylglycerol--glycerol-3-phosphate 3-phosphatidyltransferase, mitochondrial (PGS1, Q32NB8); Glycerol-3-phosphate acyltransferase 1, mitochondrial (GPAM, Q9HCL2); Glycerol-3-phosphate dehydrogenase [NAD(+)], cytoplasmic (GPD1, P21695); Phosphatidylglycerophosphatase and protein-tyrosine phosphatase 1 (PTPMT1, Q8WUK0); 1-acyl-sn-glycerol-3-phosphate acyltransferase epsilon (AGPAT5, Q9NUQ2)

Metabolites
CDP-DG(18:1(11Z)/16:1(9Z)); CL(18:1(11Z)/16:1(9Z)/18:1(11Z)/16:1(9Z)); Coenzyme A; Cytidine monophosphate; Cytidine triphosphate; Dihydroxyacetone phosphate; Glycerol 3-phosphate; Hydrogen Ion; LPA(18:1(11Z)/0:0); NAD; NADH; PA(18:1(11Z)/16:1(9Z)); PG(18:1(11Z)/16:1(9Z)); PGP(18:1(11Z)/16:1(9Z)); Palmitoleyl-CoA; Phosphate; Pyrophosphate; Water; cis-Vaccenoyl-CoA

References
PMID 16678169, PMID 21173190, PMID 22409430, PMID 18238778, PMID 16460752, PMID 24549054, PMID 7772607, PMID 14702039, PMID 17974005